A KEGG organism pathway
Organism: Mycoplasmoides gallisepticum S6 (Prokaryotes > Bacteria > Mycoplasmatota > Mycoplasmoides)
Genes are placed on KEGG's reference pathway by orthology. The organism may not use every step.

Interactions and regulation (reference wiring, genes placed by orthology)
* Key: -> activation, -| inhibition, => induced expression, =| repressed expression, --- binding, -+- dissociation, ..> indirect effect, -/- lost interaction, ... state change.
* ptsA -> fruB (phosphorylation)
* fruB -> ptsG_1 (phosphorylation)
* ptsG_1 is linked to D-Glucose 6-phosphate (relation type not given)
* fruB -> fruA (phosphorylation)
* D-Glucose/D-Glucoside is linked to ptsG_1 (relation type not given)

Genes
* fruA (GCW_03735): PTS fructose transporter subunit IIABC [K02770; EC 2.7.1.202]
* fruB (GCW_00155): phosphocarrier protein HPr [K02784]
* ptsA (GCW_00435): phosphoenolpyruvate-protein phosphotransferase [K08483; EC 2.7.3.9]
* ptsG_1 (GCW_00765): PTS sugar transporter [K20118; EC 2.7.1.199]

This pathway is Phosphotransferase system (PTS) - Mycoplasmoides gallisepticum S6.
KEGG pathway mgz02060
Class: Environmental Information Processing > Membrane transport

The phosphoenolpyruvate (PEP)-dependent phosphotransferase system (PTS) is a major mechanism used by bacteria for uptake of carbohydrates, particularly hexoses, hexitols, and disaccharides, where the source of energy is from PEP. The PTS consists of two general components, enzyme I (EI) and histidine phosphocarrier protein (HPr), and of membrane-bound sugar specific permeases (enzymes II). Each enzyme II (EII) complex consists of one or two hydrophobic integral membrane domains (domains C and D) and two hydrophilic domains (domains A and B). EII complexes may exist as distinct proteins or as a single multidomain protein. The PTS catalyzes the uptake of carbohydrates and their conversion into their respective phosphoesters during transport. There are four successive phosphoryl transfers in the PTS. Initial autophosphorylation of EI, using PEP as a substrate, is followed by transfer of the phosphoryl group from EI to HPr. EIIA catalyzes the self-phosphoryl transfer from HPr after which the phosphoryl group is transferred to histidine or cysteine residues of EIIB. The sugar is transported through the membrane-bound EIIC and is phosphorylated by the appropriate sugar-specific EIIB.
